Glycolysis / Gluconeogenesis in Streptomyces sp. PAMC26508
Subsystem of Path2Models BMID000000142637, a genome-scale metabolic model of Streptomyces sp. PAMC26508. It holds 42 reactions and 67 genes.
The model assigns no subsystems; reactions are grouped by the KEGG pathway of their KEGG reaction, so a group may be only a fragment of its pathway. Arrows are two-way because the pipeline did not curate directions.

1. D-fructose-1,6-bisphosphate D-glyceraldehyde-3-phosphate-lyase (glycerone-phosphate-forming), EC 4.1.2.13
   D-fructofuranose 1,6-bisphosphate(4-) <-> D-glyceraldehyde 3-phosphate + glycerone phosphate  (intracellular)
   Genes: F750_2709 or F750_3390

2. D-glyceraldehyde-3-phosphate:NAD+ oxidoreductase (phosphorylating), EC 1.2.1.12, 1.2.1.13, 1.2.1.59
   H(+) + NADH(2-) + 3-phosphonato-D-glyceroyl phosphate(4-) <-> D-glyceraldehyde 3-phosphate + NAD(+) + phosphate  (intracellular)
   Genes: F750_0720 or F750_1803

3. D-glyceraldehyde-3-phosphate aldose-ketose-isomerase, EC 5.3.1.1
   glycerone phosphate <-> D-glyceraldehyde 3-phosphate  (intracellular)
   Genes: F750_1801 or F750_3090

4. D-glyceraldehyde-3-phosphate:NADP+ oxidoreductase (phosphorylating), EC 1.2.1.13, 1.2.1.59
   H(+) + 3-phosphonato-D-glyceroyl phosphate(4-) + NADPH <-> NADP(+) + D-glyceraldehyde 3-phosphate + phosphate  (intracellular)
   Genes: F750_0720 or F750_1803

5. Ethanol:NADP+ oxidoreductase, EC 1.1.1.1, 1.1.1.184, 1.1.1.191, 1.1.1.2, 1.1.1.21, 1.1.1.215, 1.1.1.263, 1.1.1.265, 1.1.1.283, 1.1.1.71, 1.1.1.72, 1.1.1.79, 1.1.1.91
   H(+) + NADPH + acetaldehyde <-> ethanol + NADP(+)  (intracellular)
   Genes: F750_6111 or F750_6374

6. ethanol:NAD+ oxidoreductase, EC 1.1.1.1, 1.1.1.6, 1.1.1.71, 1.1.1.78
   H(+) + NADH(2-) + acetaldehyde <-> ethanol + NAD(+)  (intracellular)
   Genes: F750_6111 or F750_6374

7. ethanol:cytochrome c oxidoreductase, EC 1.1.2.8
   2 H(+) + 2 ferrocytochrome c + acetaldehyde <-> 2 ferricytochrome c + ethanol  (intracellular)
   Genes: F750_6111 or F750_6374

8. ethanol:cytochrome c oxidoreductase, EC 1.1.2.7
   2 H(+) + 2 a reduced cytochrome cL + acetaldehyde <-> ethanol + 2 Cytochrome cL  (intracellular)
   Genes: F750_6111 or F750_6374

9. enzyme N6-(dihydrolipoyl)lysine:NAD+ oxidoreductase, EC 1.8.1.4
   H(+) + NADH(2-) + Enzyme N6-(lipoyl)lysine <-> dihydrolipoylprotein + NAD(+)  (intracellular)
   Genes: F750_2038 or F750_4464 or F750_6601 or F750_2039 or F750_2040 or F750_4210 or F750_4211 or F750_4808 or F750_0079 or F750_0080 or F750_0081 or F750_2042 or F750_2239 or F750_3504 or F750_3505 or F750_3506 or F750_3519 or F750_3520 or F750_3521

10. acetyl-CoA:enzyme N6-(dihydrolipoyl)lysine S-acetyltransferase, EC 2.3.1.12
   dihydrolipoylprotein + acetyl-CoA(4-) <-> CoA + [Dihydrolipoyllysine-residue acetyltransferase] S-acetyldihydrolipoyllysine  (intracellular)
   Genes: F750_0081 or F750_3504 or F750_3519 or F750_0079 or F750_0080 or F750_2038 or F750_2042 or F750_2239 or F750_3505 or F750_3506 or F750_3520 or F750_3521 or F750_4464 or F750_6601

11. R03270, EC 1.2.4.1
   H(+) + [Dihydrolipoyllysine-residue acetyltransferase] S-acetyldihydrolipoyllysine + Thiamine diphosphate <-> 2-Hydroxyethyl-ThPP + Enzyme N6-(lipoyl)lysine  (intracellular)
   Genes: F750_0079 or F750_0080 or F750_2042 or F750_2239 or F750_3505 or F750_3506 or F750_3520 or F750_3521 or F750_0081 or F750_2038 or F750_3504 or F750_3519 or F750_4464 or F750_6601

12. pyruvate:thiamin diphosphate acetaldehydetransferase (decarboxylating), EC 1.2.4.1, 2.2.1.6, 4.1.1.1
   H(+) + H(+) + pyruvate + Thiamine diphosphate <-> CO(2) + 2-Hydroxyethyl-ThPP  (intracellular)
   Genes: F750_0079 or F750_0080 or F750_2042 or F750_2239 or F750_3505 or F750_3506 or F750_3520 or F750_3521 or F750_2576 or F750_5008 or F750_5009 or F750_7004 or F750_0081 or F750_2038 or F750_3504 or F750_3519 or F750_4464 or F750_6601

13. GTP:oxaloacetate carboxy-lyase (adding GTP;phosphoenolpyruvate-forming), EC 4.1.1.32
   H(+) + oxaloacetate + GTP <-> CO(2) + GDP(2-) + phosphoenolpyruvate  (intracellular)
   Genes: F750_4521 or F750_2970

14. ITP:oxaloacetate carboxy-lyase (adding ITP; phosphoenolpyruvate-forming), EC 4.1.1.32, 4.1.1.49
   H(+) + CO(2) + phosphoenolpyruvate + IDP <-> ITP(3-) + oxaloacetate  (intracellular)
   Genes: F750_4521 or F750_2970

15. ATP:oxaloacetate carboxy-lyase (transphosphorylating;phosphoenolpyruvate-forming), EC 4.1.1.49
   CO(2) + ADP + phosphoenolpyruvate <-> ATP + oxaloacetate  (intracellular)
   Genes: F750_2970 or F750_4521

16. pyruvate:ferredoxin 2-oxidoreductase (CoA-acetylating), EC 1.2.7.-, 1.2.7.1
   H(+) + CO(2) + reduced ferredoxin + acetyl-CoA(4-) <-> CoA + oxidized ferredoxin + pyruvate  (intracellular)
   Genes: F750_0079 or F750_0080 or F750_0081 or F750_2038 or F750_2042 or F750_2239 or F750_3504 or F750_3505 or F750_3506 or F750_3519 or F750_3520 or F750_3521 or F750_4464 or F750_6601

17. ATP:pyruvate 2-O-phosphotransferase, EC 2.7.1.40
   pyruvate + ATP <-> H(+) + ADP + phosphoenolpyruvate  (intracellular)
   Genes: F750_1860 or F750_4921 or F750_2438 or F750_0092

18. 2-phospho-D-glycerate hydro-lyase (phosphoenolpyruvate-forming), EC 4.2.1.11
   H2O + phosphoenolpyruvate <-> 2-phospho-D-glycerate  (intracellular)
   Genes: F750_0389 or F750_2933

19. 2-Phospho-D-glycerate 2,3-phosphomutase, EC 5.4.2.1, 5.4.2.4
   3-phospho-D-glycerate <-> 2-phospho-D-glycerate  (intracellular)
   Genes: F750_2165 or F750_2399 or F750_2634 or F750_3870 or F750_3954 or F750_5590

20. ATP:D-fructose-6-phosphate 1-phosphotransferase, EC 2.7.1.11
   H(+) + D-fructofuranose 1,6-bisphosphate(4-) + ADP <-> ATP + beta-D-fructofuranose 6-phosphate(2-)  (intracellular)
   Genes: F750_0976 or F750_4924 or F750_4587

21. D-Fructose-1,6-bisphosphate 1-phosphohydrolase, EC 3.1.3.11
   H2O + D-fructofuranose 1,6-bisphosphate(4-) <-> beta-D-fructofuranose 6-phosphate(2-) + phosphate  (intracellular)
   Genes: F750_4587 or F750_0976 or F750_4924

22. alpha-D-Glucose 6-phosphate ketol-isomerase, EC 5.3.1.9
   beta-D-fructofuranose 6-phosphate(2-) <-> alpha-D-glucose 6-phosphate(2-)  (intracellular)
   Genes: F750_1798

23. Protein-N(pai)-phosphohistidine:sugar N(pai)-phosphotransferase, EC 2.7.1.69
   2 H(+) + alpha-D-glucose 6-phosphate(2-) + Protein histidine <-> D-glucopyranose + Protein N(pi)-phospho-L-histidine  (intracellular)
   Genes: F750_0909 or F750_1136

24. Protein-N(pai)-phosphohistidine:sugar N(pai)-phosphotransferase, EC 2.7.1.69
   2 H(+) + arbutin 6-phosphate + Protein histidine <-> hydroquinone O-beta-D-glucopyranoside + Protein N(pi)-phospho-L-histidine  (intracellular)
   Genes: F750_1136

25. Protein-N(pai)-phosphohistidine:sugar N(pai)-phosphotransferase, EC 2.7.1.69
   2 H(+) + salicin-6-phosphate + Protein histidine <-> salicin + Protein N(pi)-phospho-L-histidine  (intracellular)
   Genes: F750_1136

26. alpha-D-Glucose 1-phosphate 1,6-phosphomutase, EC 5.4.2.10, 5.4.2.2, 5.4.2.5, 5.4.2.6, 5.4.2.8
   alpha-D-glucose 6-phosphate(2-) <-> alpha-D-glucose 1-phosphate(2-)  (intracellular)
   Genes: F750_0596

27. alpha-D-Glucose 6-phosphate ketol-isomerase, EC 5.1.3.15, 5.3.1.9
   alpha-D-glucose 6-phosphate(2-) <-> beta-D-glucose 6-phosphate(2-)  (intracellular)
   Genes: F750_1798

28. D-glucose-6-phosphate aldose-ketose-isomerase, EC 5.3.1.9
   beta-D-fructofuranose 6-phosphate(2-) <-> beta-D-glucose 6-phosphate(2-)  (intracellular)
   Genes: F750_1798

29. ATP:beta-D-glucose 6-phosphotransferase, EC 2.7.1.1, 2.7.1.2
   H(+) + beta-D-glucose 6-phosphate(2-) + ADP <-> beta-D-glucose + ATP  (intracellular)
   Genes: F750_0825 or F750_1990 or F750_3996 or F750_5716 or F750_5834 or F750_4594

30. D-glucose 1-epimerase, EC 5.1.3.3
   beta-D-glucose <-> alpha-D-glucose  (intracellular)
   Genes: F750_0667 or F750_2267 or F750_2275

31. ATP:alpha-D-glucose 6-phosphotransferase, EC 2.7.1.1, 2.7.1.2
   H(+) + alpha-D-glucose 6-phosphate(2-) + ADP <-> ATP + alpha-D-glucose  (intracellular)
   Genes: F750_0825 or F750_1990 or F750_3996 or F750_5716 or F750_5834 or F750_4594

32. Polyphosphate:D-glucose 6-phosphotransferase, EC 2.7.1.63
   an oligophosphate + alpha-D-glucose <-> an oligophosphate + alpha-D-glucose 6-phosphate(2-)  (intracellular)
   Genes: F750_4594 or F750_0825 or F750_1990 or F750_3996 or F750_5716 or F750_5834

33. Polyphosphate:D-glucose 6-phosphotransferase, EC 2.7.1.63
   beta-D-glucose + an oligophosphate <-> an oligophosphate + beta-D-glucose 6-phosphate(2-)  (intracellular)
   Genes: F750_4594 or F750_0825 or F750_1990 or F750_3996 or F750_5716 or F750_5834

34. Arbutin 6-phosphate glucohydrolase, EC 3.2.1.86
   H2O + arbutin 6-phosphate <-> hydroquinone + beta-D-glucose 6-phosphate(2-)  (intracellular)
   Genes: F750_2491 or F750_6133

35. Salicin 6-phosphate glucohydrolase, EC 3.2.1.86
   H2O + salicin-6-phosphate <-> salicyl alcohol + beta-D-glucose 6-phosphate(2-)  (intracellular)
   Genes: F750_2491 or F750_6133

36. ADP:D-glucose 6-phosphotransferase, EC 2.7.1.147
   H(+) + AMP + beta-D-glucose 6-phosphate(2-) <-> beta-D-glucose + ADP  (intracellular)
   Genes: F750_0825 or F750_1990 or F750_3996 or F750_4594 or F750_5716 or F750_5834

37. alpha-D-Glucose 6-phosphate phosphohydrolase, EC 3.1.3.9
   H2O + alpha-D-glucose 6-phosphate(2-) <-> phosphate + alpha-D-glucose  (intracellular)
   Genes: F750_0825 or F750_1990 or F750_3996 or F750_4594 or F750_5716 or F750_5834

38. ADP:D-glucose 6-phosphotransferase, EC 2.7.1.147
   H(+) + AMP + alpha-D-glucose 6-phosphate(2-) <-> ADP + alpha-D-glucose  (intracellular)
   Genes: F750_0825 or F750_1990 or F750_3996 or F750_4594 or F750_5716 or F750_5834

39. ADP:D-fructose-6-phosphate 1-phosphotransferase, EC 2.7.1.146
   H(+) + AMP + D-fructofuranose 1,6-bisphosphate(4-) <-> ADP + beta-D-fructofuranose 6-phosphate(2-)  (intracellular)
   Genes: F750_0976 or F750_4587 or F750_4924

40. ATP:3-phospho-D-glycerate 1-phosphotransferase, EC 2.7.2.3
   3-phosphonato-D-glyceroyl phosphate(4-) + ADP <-> 3-phospho-D-glycerate + ATP  (intracellular)
   Genes: F750_1802

41. Acetate:CoA ligase (AMP-forming), EC 6.2.1.1
   diphosphate(3-) + AMP + acetyl-CoA(4-) <-> CoA + acetate + ATP  (intracellular)
   Genes: F750_0078 or F750_3321 or F750_5774

42. Acetate:CoA ligase (ADP-forming), EC 6.2.1.13
   CoA + acetate + ATP <-> acetyl-CoA(4-) + ADP + phosphate  (intracellular)
   Genes: F750_0078 or F750_3321 or F750_5774